One subsystem of Path2Models BMID000000141545, a genome-scale metabolic model of Bacteroides fragilis (strain 638R): 6 reactions and 5 genes.
The model assigns no subsystems; reactions are grouped by the KEGG pathway of their KEGG reaction, so a group may be only a fragment of its pathway. Arrows are two-way because the pipeline did not curate directions.

- AMP + a [lipoyl-carrier protein] N6-lipoyl-L-lysine <-> lipoyl-AMP(1-) + apoprotein in the intracellular. R07771 (EC 2.7.7.63), encoded by BF638R_1635. KEGG R07771.
- H(+) + lipoate + ATP <-> diphosphate(3-) + lipoyl-AMP(1-) in the intracellular. ATP:lipoate adenylyltransferase (EC 2.7.7.63), encoded by BF638R_1635 or MetaCyc_GHND_1563_MONOMER or MetaCyc_GHND_2081_MONOMER. KEGG R07770.
- holo-[acyl-carrier protein] + a [lipoyl-carrier protein] N6-lipoyl-L-lysine <-> Lipoyl-[acp] + apoprotein in the intracellular. lipoyl-[acp]:protein N6-lipoyltransferase (EC 2.3.1.181), encoded by BF638R_2159. KEGG R07769.
- 2 5'-deoxyadenosine + 2 L-methionine zwitterion + Lipoyl-[acp] <-> 2 S-adenosyl-L-methionine + 2 a sulfur acceptor + octanoyl-[acyl-carrier protein] in the intracellular. octanoyl-[acp]:sulfur sulfurtransferase (EC 2.8.1.8), encoded by BF638R_0957. KEGG R07768.
- 2 5'-deoxyadenosine + 2 L-methionine zwitterion + a [lipoyl-carrier protein] N6-lipoyl-L-lysine <-> 2 S-adenosyl-L-methionine + Protein N6-(octanoyl)lysine + 2 a sulfur acceptor in the intracellular. protein N6-(octanoyl)lysine:sulfur sulfurtransferase (EC 2.8.1.8), encoded by BF638R_0957. KEGG R07767.
- apoprotein + octanoyl-[acyl-carrier protein] <-> Protein N6-(octanoyl)lysine + holo-[acyl-carrier protein] in the intracellular. octanoyl-[acp]:protein N6-octanoyltransferase (EC 2.3.1.181), encoded by BF638R_2159. KEGG R07766.

Genes: BF638R_0957, BF638R_2159, BF638R_1635, MetaCyc_GHND_1563_MONOMER, MetaCyc_GHND_2081_MONOMER

Subsystem: Lipoic acid metabolism